# Cardiolipin Biosynthesis CL(12:0/a-13:0/14:0/i-22:0) (SMP0266067, PW267861)

Organism: Mus musculus
Category: Metabolite Pathway / Metabolic
Propagated by homology from PW193371

## Description
Cardiolipin (CL) is an important component of the inner mitochondrial membrane where it constitutes about 20% of the total lipid composition. It is essential for the optimal function of numerous enzymes that are involved in mitochondrial energy metabolism (Wikipedia). Cardiolipin biosynthesis occurs mainly in the mitochondria, but there also exists an alternative synthesis route for CDP-diacylglycerol that takes place in the endoplasmic reticulum. This second route may supplement this pathway. All membrane-localized enzymes are coloured dark green in the image. First, dihydroxyacetone phosphate (or glycerone phosphate) from glycolysis is used by the cytosolic enzyme glycerol-3-phosphate dehydrogenase [NAD(+)] to synthesize sn-glycerol 3-phosphate. Second, the mitochondrial outer membrane enzyme glycerol-3-phosphate acyltransferase esterifies an acyl-group to the sn-1 position of sn-glycerol 3-phosphate to form 1-acyl-sn-glycerol 3-phosphate (lysophosphatidic acid or LPA). Third, the enzyme 1-acyl-sn-glycerol-3-phosphate acyltransferase converts LPA into phosphatidic acid (PA or 1,2-diacyl-sn-glycerol 3-phosphate) by esterifying an acyl-group to the sn-2 position of the glycerol backbone. PA is then transferred to the inner mitochondrial membrane to continue cardiolipin synthesis. Fourth, magnesium-dependent phosphatidate cytidylyltransferase catalyzes the conversion of PA into CDP-diacylglycerol. Fifth, CDP-diacylglycerol--glycerol-3-phosphate 3-phosphatidyltransferase synthesizes phosphatidylglycerophosphate (PGP). Sixth, phosphatidylglycerophosphatase and protein-tyrosine phosphatase dephosphorylates PGP to form phosphatidylglycerol (PG). Last, cardiolipin synthase catalyzes the synthesis of cardiolipin by transferring a phosphatidyl group from a second CDP-diacylglycerol to PG. It requires a divalent metal cation cofactor.

## Reactions among these elements
1. Dihydroxyacetone phosphate + NADH => Glycerol 3-phosphate + NAD; enzyme: Glycerol-3-phosphate dehydrogenase [NAD(+)], cytoplasmic (Gpd1)
2. Lauroyl-CoA + Glycerol 3-phosphate => Coenzyme A + LysoPA(12:0/0:0); enzyme: Glycerol-3-phosphate acyltransferase (Gpam), glycerol-3-phosphate acyltransferase

## Proteins
Glycerol-3-phosphate dehydrogenase [NAD(+)], cytoplasmic (Gpd1, P13707); Glycerol-3-phosphate dehydrogenase [NAD(+)], cytoplasmic (Gpd1, Q5DTS5); 1-Acyl-sn-glycerol-3-phosphate acyltransferase epsilon (Agpat5, Q9D1E8); 1-acyl-sn-glycerol-3-phosphate acyltransferase epsilon (Agpat5, Q8CGN6); Phosphatidate cytidylyltransferase 2 (Cds2, Q99L43); Phosphatidate cytidylyltransferase 2 (Cds2, Q6NSU1); CDP-diacylglycerol--glycerol-3-phosphate 3-phosphatidyltransferase, mitochondrial (Pgs1, Q8BHF7); CDP-diacylglycerol--glycerol-3-phosphate 3-phosphatidyltransferase, mitochondrial (Pgs1, Q8R4R7); Phosphatidylglycerophosphatase and protein-tyrosine phosphatase 1 (Ptpmt1, Q66GT5); Phosphatidylglycerophosphatase and protein-tyrosine phosphatase 1 (Ptpmt1, Q9D622); Glycerol-3-phosphate acyltransferase; Cardiolipin synthase

## Genes in the diagram
Gpam, Crls1

## Metabolites
Anteisotridecanoyl-CoA; Coenzyme A; Cytidine monophosphate; Cytidine triphosphate; Dihydroxyacetone phosphate; Glycerol 3-phosphate; Hydrogen Ion; Lauroyl-CoA; LysoPA(12:0/0:0); NAD; NADH; PG(16:0/16:0); Phosphate; Pyrophosphate; Water

## References
PMID 3027100, PMID 3755721, PMID 3015943, PMID 1721057, PMID 16682971, PMID 16141072